L-ornithine biosynthesis I in an organism or community that the file does not name
Subsystem of ec042 (PaulineGHG/aucomana), a genome-scale metabolic model of an organism or community that the file does not name. It holds 5 reactions and 6 genes.

1. acetylornithine deacetylase (ACETYLORNDEACET-RXN)
   N-acetyl-L-ornithine + H2O -> L-ornithine + acetate  (cytosol)
   Genes: EC042_4332

2. acetylornithine/succinyldiaminopimelate aminotransferase (ACETYLORNTRANSAM-RXN)
   2-oxoglutarate + N-acetyl-L-ornithine <-> N-acetyl-L-glutamate 5-semialdehyde + L-glutamate  (cytosol)
   Genes: (EC042_1913) or (EC042_3622)

3. N-acetyl-gamma-glutamyl-phosphate reductase (N-ACETYLGLUTPREDUCT-RXN)
   N-acetyl-L-glutamate 5-semialdehyde + NADP+ + phosphate <-> H+ + N-acetylglutamyl-phosphate + NADPH  (cytosol)
   Genes: EC042_4333

4. acetylglutamate kinase (ACETYLGLUTKIN-RXN)
   N-acetyl-L-glutamate + ATP <-> N-acetylglutamyl-phosphate + ADP  (cytosol)
   Genes: EC042_4334

5. amino-acid acetyltransferase (N-acetylglutamate synthase) (N-ACETYLTRANSFER-RXN)
   L-glutamate + acetyl-CoA <-> H+ + N-acetyl-L-glutamate + CoA  (cytosol)
   Genes: EC042_3014